Valine, leucine and isoleucine degradation - Mycobacterium canettii CIPT 140060008
KEGG pathway mcq00280
Organism: Mycobacterium canettii CIPT 140060008 (Prokaryotes > Bacteria > Actinomycetota > Mycobacterium)
Derived from the reference map by orthology, which does not show that the pathway is active here.
Class: Metabolism > Amino acid metabolism

Propanoyl-CoA metabolism, propanoyl-CoA => succinyl-CoA (module M00741, complete in this genome)
Step 1: Propanoyl-CoA => (S)-Methylmalonyl-CoA. ATP + Propanoyl-CoA + HCO3- <=> ADP + Orthophosphate + (S)-Methylmalonyl-CoA (R01859, EC 6.4.1.3). Catalysed by acetyl-CoA/propionyl-CoA/long-chain acyl-CoA carboxylase, biotin carboxylase, biotin carboxyl carrier protein: accA (BN44_70076); acetyl-CoA/propionyl-CoA carboxylase carboxyl transferase subunit: accD (BN44_50190); propionyl-CoA/long-chain acyl-CoA carboxylase carboxyl transferase subunit: accD (BN44_70071); acyl-CoA carboxylase epsilon subunit: BN44_70072.
Step 2: (S)-Methylmalonyl-CoA <=> (R)-Methylmalonyl-CoA. (R)-Methylmalonyl-CoA <=> (S)-Methylmalonyl-CoA (R02765, EC 5.1.99.1). Catalysed by methylmalonyl-CoA/ethylmalonyl-CoA epimerase: BN44_11487.
Step 3: (R)-Methylmalonyl-CoA <=> Succinyl-CoA (R00833, EC 5.4.99.2). Catalysed by methylmalonyl-CoA mutase: mutA (BN44_20050), mutB (BN44_20051).

Leucine degradation, leucine => acetoacetate + acetyl-CoA (module M00036, partly present)
Step 1: L-Leucine <=> 4-Methyl-2-oxopentanoate. L-Leucine + 2-Oxoglutarate <=> 4-Methyl-2-oxopentanoate + L-Glutamate (R01090, EC 2.6.1.42). Catalysed by branched-chain amino acid aminotransferase: ilvE (BN44_50147).
Step 2: 4-Methyl-2-oxopentanoate + Enzyme N6-(lipoyl)lysine => [Dihydrolipoyllysine-residue (2-methylpropanoyl)transferase] S-(3-methylbutanoyl)dihydrolipoyllysine. 4-Methyl-2-oxopentanoate + Thiamin diphosphate <=> 3-Methyl-1-hydroxybutyl-ThPP + CO2 (R07601, EC 1.2.4.4). Catalysed by 2-oxoisovalerate dehydrogenase E1 component subunit alpha: pdhA (BN44_50488); 2-oxoisovalerate dehydrogenase E1 component subunit beta: pdhB (BN44_50487). Then: 3-Methyl-1-hydroxybutyl-ThPP + Enzyme N6-(lipoyl)lysine <=> [Dihydrolipoyllysine-residue (2-methylpropanoyl)transferase] S-(3-methylbutanoyl)dihydrolipoyllysine + Thiamin diphosphate (R07602, EC 1.2.4.4). Catalysed by 2-oxoisovalerate dehydrogenase E1 component subunit alpha: pdhA; 2-oxoisovalerate dehydrogenase E1 component subunit beta: pdhB.
Step 3: [Dihydrolipoyllysine-residue (2-methylpropanoyl)transferase] S-(3-methylbutanoyl)dihydrolipoyllysine => 3-Methylbutanoyl-CoA + Enzyme N6-(dihydrolipoyl)lysine. 3-Methylbutanoyl-CoA + Enzyme N6-(dihydrolipoyl)lysine <=> CoA + [Dihydrolipoyllysine-residue (2-methylpropanoyl)transferase] S-(3-methylbutanoyl)dihydrolipoyllysine (R04097, EC 2.3.1.168). Catalysed by 2-oxoisovalerate dehydrogenase E2 component (dihydrolipoyl transacylase): pdhC (BN44_50486).
Step 4: Enzyme N6-(dihydrolipoyl)lysine => Enzyme N6-(lipoyl)lysine. Enzyme N6-(dihydrolipoyl)lysine + NAD+ <=> Enzyme N6-(lipoyl)lysine + NADH + H+ (R07618, EC 1.8.1.4). Catalysed by dihydrolipoyl dehydrogenase: lpd (BN44_10512).
Step 5: From the product of step 3: 3-Methylbutanoyl-CoA => 3-Methylcrotonyl-CoA. 3-Methylbutanoyl-CoA + FAD <=> 3-Methylcrotonyl-CoA + FADH2 (R04095, EC 1.3.8.7). Catalysed by acyl-CoA dehydrogenase: fadE (BN44_10158), fadE (BN44_10183), fadE (BN44_10266), fadE (BN44_11077), fadE (BN44_60647).
Step 6: 3-Methylcrotonyl-CoA => 3-Methylglutaconyl-CoA. ATP + 3-Methylcrotonyl-CoA + HCO3- <=> ADP + Orthophosphate + 3-Methylglutaconyl-CoA (R04138, EC 6.4.1.4). Catalysed by 3-methylcrotonyl-CoA carboxylase alpha subunit: accA (BN44_50492); 3-methylcrotonyl-CoA carboxylase beta subunit: accD (BN44_50494).
Step 7: 3-Methylglutaconyl-CoA <=> (S)-3-Hydroxy-3-methylglutaryl-CoA. Reaction R02085. No gene is listed for this step.
Step 8: (S)-3-Hydroxy-3-methylglutaryl-CoA => Acetoacetate. Reaction R01360. No gene is listed for this step.

Further reactions
  3-Methyl-2-oxobutanoic acid + Thiamin diphosphate => 2-Methyl-1-hydroxypropyl-ThPP. 3-Methyl-2-oxobutanoic acid + Thiamin diphosphate <=> 2-Methyl-1-hydroxypropyl-ThPP + CO2 (R07599, EC 1.2.4.4). Catalysed by 2-oxoisovalerate dehydrogenase E1 component subunit alpha: pdhA; 2-oxoisovalerate dehydrogenase E1 component subunit beta: pdhB.
  2-Methyl-1-hydroxypropyl-ThPP + Enzyme N6-(lipoyl)lysine <=> [Dihydrolipoyllysine-residue (2-methylpropanoyl)transferase] S-(2-methylpropanoyl)dihydrolipoyllysine + Thiamin diphosphate (R07600, EC 1.2.4.4). Catalysed by 2-oxoisovalerate dehydrogenase E1 component subunit alpha: pdhA; 2-oxoisovalerate dehydrogenase E1 component subunit beta: pdhB.
  (S)-3-Methyl-2-oxopentanoic acid + Thiamin diphosphate => 2-Methyl-1-hydroxybutyl-ThPP. (S)-3-Methyl-2-oxopentanoic acid + Thiamin diphosphate <=> 2-Methyl-1-hydroxybutyl-ThPP + CO2 (R07603, EC 1.2.4.4). Catalysed by 2-oxoisovalerate dehydrogenase E1 component subunit alpha: pdhA; 2-oxoisovalerate dehydrogenase E1 component subunit beta: pdhB.
  Enzyme N6-(lipoyl)lysine + 2-Methyl-1-hydroxybutyl-ThPP => [Dihydrolipoyllysine-residue (2-methylpropanoyl)transferase] S-(2-methylbutanoyl)dihydrolipoyllysine + Thiamin diphosphate. 2-Methyl-1-hydroxybutyl-ThPP + Enzyme N6-(lipoyl)lysine <=> [Dihydrolipoyllysine-residue (2-methylpropanoyl)transferase] S-(2-methylbutanoyl)dihydrolipoyllysine + Thiamin diphosphate (R07604, EC 1.2.4.4). Catalysed by 2-oxoisovalerate dehydrogenase E1 component subunit alpha: pdhA; 2-oxoisovalerate dehydrogenase E1 component subunit beta: pdhB.
  [Dihydrolipoyllysine-residue (2-methylpropanoyl)transferase] S-(2-methylbutanoyl)dihydrolipoyllysine => (S)-2-Methylbutanoyl-CoA + Enzyme N6-(dihydrolipoyl)lysine. (S)-2-Methylbutanoyl-CoA + Enzyme N6-(dihydrolipoyl)lysine <=> CoA + [Dihydrolipoyllysine-residue (2-methylpropanoyl)transferase] S-(2-methylbutanoyl)dihydrolipoyllysine (R03174, EC 2.3.1.168). Catalysed by 2-oxoisovalerate dehydrogenase E2 component (dihydrolipoyl transacylase): pdhC.
  (S)-2-Methylbutanoyl-CoA => 2-Methylbut-2-enoyl-CoA. (S)-2-Methylbutanoyl-CoA + Acceptor <=> 2-Methylbut-2-enoyl-CoA + Reduced acceptor (R03172, EC 1.3.8.5, 1.3.8.7). Catalysed by acyl-CoA dehydrogenase: fadE; short-chain 2-methylacyl-CoA dehydrogenase: fadE (BN44_50491).
  2-Methylbut-2-enoyl-CoA => (2S,3S)-3-Hydroxy-2-methylbutanoyl-CoA. (2S,3S)-3-Hydroxy-2-methylbutanoyl-CoA <=> 2-Methylbut-2-enoyl-CoA + H2O (R04204, EC 4.2.1.17). Catalysed by enoyl-CoA hydratase: echA (BN44_11186), echA (BN44_20026), echA (BN44_50472), echA (BN44_60535); 3-hydroxyacyl-CoA dehydrogenase / enoyl-CoA hydratase / 3-hydroxybutyryl-CoA epimerase: fadB (BN44_10941).
  (2S,3S)-3-Hydroxy-2-methylbutanoyl-CoA <=> 2-Methylacetoacetyl-CoA. (2S,3S)-3-Hydroxy-2-methylbutanoyl-CoA + NAD+ <=> 2-Methylacetoacetyl-CoA + NADH + H+ (R04203, EC 1.1.1.35). Catalysed by 3-hydroxyacyl-CoA dehydrogenase / enoyl-CoA hydratase / 3-hydroxybutyryl-CoA epimerase: fadB.
  2-Methylacetoacetyl-CoA => Propanoyl-CoA + Acetyl-CoA. Propanoyl-CoA + Acetyl-CoA <=> CoA + 2-Methylacetoacetyl-CoA (R00927, EC 2.3.1.16). Catalysed by acetyl-CoA acyltransferase: fadA (BN44_110038), fadA (BN44_110048), ltp (BN44_60252).
  Acetyl-CoA <=> Acetoacetyl-CoA. 2 Acetyl-CoA <=> CoA + Acetoacetyl-CoA (R00238, EC 2.3.1.16, 2.3.1.9). Catalysed by acetyl-CoA C-acetyltransferase: fadA, fadA (BN44_10280), fadA (BN44_10940), BN44_11000, ltp (BN44_110011), fadA (BN44_11190), fadA (BN44_11488), BN44_40130; acetyl-CoA acyltransferase: fadA, ltp.
  [Dihydrolipoyllysine-residue (2-methylpropanoyl)transferase] S-(2-methylpropanoyl)dihydrolipoyllysine => 2-Methylpropanoyl-CoA + Enzyme N6-(dihydrolipoyl)lysine. 2-Methylpropanoyl-CoA + Enzyme N6-(dihydrolipoyl)lysine <=> CoA + [Dihydrolipoyllysine-residue (2-methylpropanoyl)transferase] S-(2-methylpropanoyl)dihydrolipoyllysine (R02662, EC 2.3.1.168). Catalysed by 2-oxoisovalerate dehydrogenase E2 component (dihydrolipoyl transacylase): pdhC.
  2-Methylpropanoyl-CoA => 2-Methylprop-2-enoyl-CoA. 2-Methylpropanoyl-CoA + Acceptor <=> 2-Methylprop-2-enoyl-CoA + Reduced acceptor (R02661, EC 1.3.8.5, 1.3.8.7). Catalysed by acyl-CoA dehydrogenase: fadE; short-chain 2-methylacyl-CoA dehydrogenase: fadE.
  2-Methylprop-2-enoyl-CoA => (S)-3-Hydroxyisobutyryl-CoA. 2-Methylprop-2-enoyl-CoA + H2O <=> (S)-3-Hydroxyisobutyryl-CoA (R04224, EC 4.2.1.17). Catalysed by enoyl-CoA hydratase: echA; 3-hydroxyacyl-CoA dehydrogenase / enoyl-CoA hydratase / 3-hydroxybutyryl-CoA epimerase: fadB.
  (S)-3-Hydroxyisobutyrate <=> (S)-Methylmalonate semialdehyde. (S)-3-Hydroxyisobutyrate + NAD+ <=> (S)-Methylmalonate semialdehyde + NADH + H+ (R05066, EC 1.1.1.31). Catalysed by 3-hydroxyisobutyrate dehydrogenase: mmsB (BN44_10821).
  (S)-Methylmalonate semialdehyde => Methylmalonate. (S)-Methylmalonate semialdehyde + NAD+ + H2O <=> Methylmalonate + NADH + H+ (R03869, EC 1.2.1.3). Catalysed by aldehyde dehydrogenase (NAD+): BN44_10176, BN44_10257, aldA (BN44_10838).
  3-Methylcrotonyl-CoA <=> 3-Hydroxyisovaleryl-CoA. 3-Hydroxyisovaleryl-CoA <=> 3-Methylcrotonyl-CoA + H2O (R04137, EC 4.2.1.17). Catalysed by enoyl-CoA hydratase: echA; 3-hydroxyacyl-CoA dehydrogenase / enoyl-CoA hydratase / 3-hydroxybutyryl-CoA epimerase: fadB.
  Acetoacetate <=> Acetoacetyl-CoA. Succinyl-CoA + Acetoacetate <=> Succinate + Acetoacetyl-CoA (R00410, EC 2.8.3.5). Catalysed by 3-oxoacid CoA-transferase subunit A: scoA (BN44_50496); 3-oxoacid CoA-transferase subunit B: scoB (BN44_50495).
  L-Valine <=> 3-Methyl-2-oxobutanoic acid. L-Valine + 2-Oxoglutarate <=> 3-Methyl-2-oxobutanoic acid + L-Glutamate (R01214, EC 2.6.1.42). Catalysed by branched-chain amino acid aminotransferase: ilvE.
  2-Methyl-3-oxopropanoate => Propanoyl-CoA. 2-Methyl-3-oxopropanoate + CoA + NAD+ <=> Propanoyl-CoA + CO2 + NADH + H+ (R00922, EC 1.2.1.27). Catalysed by malonate-semialdehyde dehydrogenase (acetylating) / methylmalonate-semialdehyde dehydrogenase: mmsA (BN44_10823).
  L-Isoleucine <=> (S)-3-Methyl-2-oxopentanoic acid. L-Isoleucine + 2-Oxoglutarate <=> (S)-3-Methyl-2-oxopentanoic acid + L-Glutamate (R02199, EC 2.6.1.42). Catalysed by branched-chain amino acid aminotransferase: ilvE.
  L-3-Aminoisobutanoate <=> (S)-Methylmalonate semialdehyde. L-3-Aminoisobutanoate + 2-Oxoglutarate <=> (S)-Methylmalonate semialdehyde + L-Glutamate (R04188, EC 2.6.1.22). Catalysed by 4-aminobutyrate aminotransferase / (S)-3-amino-2-methylpropionate transaminase / 5-aminovalerate transaminase: gabT (BN44_60050).

Modules complete in this genome
  Propanoyl-CoA metabolism, propanoyl-CoA => succinyl-CoA (M00741)
